One subsystem of AGORA2 Helicobacter pylori R32b, a genome-scale metabolic model of Helicobacter pylori R32b, version 2.01: 6 reactions and 6 genes.
Reactions are grouped by the subsystem they have in other AGORA2 strains.

reaction | equation | compartment | EC | gene rule | PMID
ATP synthase (four protons for one ATP), periplasmatic | ADP [cytoplasm] + 4 proton [periplasm] + hydrogenphosphate [cytoplasm] → ATP [cytoplasm] + Water [cytoplasm] + 3 proton [cytoplasm] | several | - | - | -
cytochrome-c oxidase (2 protons) | 2 Ferrocytochrome C + 2 proton + 0.5 O2 → 2 Ferricytochrome c + Water | cytoplasm | 1.9.3.1 | OUG_RS06925 or OUG_RS06930 or OUG_RS06935 or OUG_RS06940 | -
Cytochrome oxidase, proton pump (Menaquinol), periplasmatic | 4 proton [cytoplasm] + Menaquinol 8 [cytoplasm] + 0.5 O2 [cytoplasm] → Water [cytoplasm] + 4 proton [periplasm] + Menaquinone 8 [cytoplasm] | several | - | - | -
Fe2 NAD oxidoreductase | 2 Fe2+ + proton + Nicotinamide adenine dinucleotide ⇌ 2 Fe3+ + Nicotinamide adenine dinucleotide - reduced | cytoplasm | - | OUG_RS06455 | -
flavin reductase (NAD) | proton + Nicotinamide adenine dinucleotide - reduced + Riboflavin → Nicotinamide adenine dinucleotide + Reduced riboflavin | cytoplasm | 1.5.1.36, 1.5.1.41 | OUG_RS03940 | -
NADH dehydrogenase (ubiquinone-8 & 3.5 protons), periplasmatic | 4.5 proton [cytoplasm] + Nicotinamide adenine dinucleotide - reduced [cytoplasm] + Ubiquinone-8 [cytoplasm] → 3.5 proton [periplasm] + Nicotinamide adenine dinucleotide [cytoplasm] + Ubiquinol-8 [cytoplasm] | several | - | - | -

Genes: OUG_RS06925, OUG_RS06930, OUG_RS06935, OUG_RS06940, OUG_RS06455, OUG_RS03940

Subsystem: Respiration